Path2Models BMID000000140832: Ascorbate and aldarate metabolism
Organism: Dinoroseobacter shibae (strain DFL 12)
3 reactions and 6 genes.
The model assigns no subsystems; reactions are grouped by the KEGG pathway of their KEGG reaction, so a group may be only a fragment of its pathway. Arrows are two-way because the pipeline did not curate directions.

reaction | equation | compartment | EC | gene rule | PMID
MNXR5727_i: 2,5-dioxopentanoate:NADP+ 5-oxidoreductase | H2O + NADP(+) + 2,5-dioxopentanoate <=> 2 H(+) + 2-oxoglutarate + NADPH | intracellular | 1.2.1.-, 1.2.1.26, 1.2.1.3 | Dshi_0577 or Dshi_1095 or Dshi_1430 or Dshi_3017 or Dshi_3021 | -
MNXR24865_i: UDP-glucose:NAD+ 6-oxidoreductase | H2O + UDP-D-glucose(2-) + 2 NAD(+) <=> 3 H(+) + 2 NADH(2-) + UDP-alpha-D-glucuronate(3-) | intracellular | 1.1.1.22 | Dshi_3861 | -
MNXR31570_i: D-Glucuronolactone:NAD+ oxidoreductase | 3 H(+) + NADH(2-) + D-glucarate <=> D-glucurono-6,3-lactone + 2 H2O + NAD(+) | intracellular | 1.2.1.3 | Dshi_0577 or Dshi_1095 or Dshi_1430 or Dshi_3017 or Dshi_3021 | -

Genes: Dshi_3861, Dshi_0577, Dshi_1095, Dshi_1430, Dshi_3017, Dshi_3021